Exchange and demand reactions in Streptococcus parasanguinis
Subsystem of 1318.0 (lanl/friendlyNets), a genome-scale metabolic model of Streptococcus parasanguinis. It holds 79 reactions.

Boundary reactions, extracellular space, both ways: L-methionine R-oxide; Pb; Salicin; Cd2+; GLUM; D-Fructose; Cu2+; L-Leucine; D-Mannitol; L-Arginine; Ornithine; Maltose; H+; K+; Nicotinamide ribonucleotide; Phosphate; L-Methionine; Citrate; Zn2+; fe3; Sucrose; Dulcose; Spermidine; D-Methionine; N-Acetyl-D-glucosamine; Butyro-betaine; Gly-Cys; Ursin; LACT; Putrescine; XAN; Riboflavin; L-Cysteine; Sorbitol; D-Mannose; Fe2+; BET; Na+; Phosphonate; Mn2+; Co2+; ARSENOBETAINE; L-Methionine S-oxide; Cl-; Hg2+; D-Glucose; TRHL; HYXN; crotonobetaine; Mg; L-Isoleucine; BIOT; Uracil; L-Glutamine; L-Valine; Thiamin; Galactose; L-Malate; CELB; H2O; O2; CO2; Enterobactin; Fe-enterochlin.
Boundary reactions, cytosol, leaves the system: Biomass; glycogen(n-1); S-Adenosyl-4-methylthio-2-oxobutanoate.
Boundary reactions, extracellular space, enters the system: Folate; L-Tryptophan; GSH; Ca2+; Ala-His; 8-Amino-7-oxononanoate; Heme; Dephospho-CoA; L-Phenylalanine; 1,2-Diacyl-sn-glycerol dioctadecanoyl; Ala-Ala.
Boundary reactions, extracellular space, leaves the system: 7-8-Diaminononanoate.